# Protein export - Amycolatopsis mediterranei RB
KEGG pathway amz03060
Organism: Amycolatopsis mediterranei RB (Prokaryotes > Bacteria > Actinomycetota > Amycolatopsis)
Genes are placed on KEGG's reference pathway by orthology. The organism may not use every step.
Class: Genetic Information Processing > Folding, sorting and degradation

The protein export is the active transport of proteins from the cytoplasm to the exterior of the cell, or to the periplasmic compartment in Gram-negative bacteria. The sec dependent pathway is the general protein export system that transports newly synthesized proteins into or across the cell membrane. The translocation channel is formed from a conserved trimeric membrane protein complex, called the Sec61/SecY complex. The twin-arginine translocation (Tat) pathway is another protein transport system that transports folded proteins in bacteria, archaea, and chloroplasts. Many Tat systems comprise three functionally different membrane proteins, TatA, TatB, and TatC, but TatA and TatE seem to have overlapping functions, with TatA having by far the more important role.

Genes:
  secY (B737_0698): preprotein translocase SecY subunit [K03076]
  secE (B737_0592): preprotein translocase SecE subunit [K03073]
  secG (B737_2774): preprotein translocase SecG subunit [K03075]
  secD (B737_5234): preprotein translocase SecD subunit [K03072]
  secF (B737_5233): preprotein translocase SecF subunit [K03074]
  yajC (B737_5235): preprotein translocase YajC subunit [K03210]
  yidC (B737_7551): preprotein translocase YidC subunit [K03217]
  yidC (B737_9227): preprotein translocase YidC subunit [K03217]
  secA (B737_1210): preprotein translocase SecA subunit [K03070; EC 7.4.2.8]
  secA (B737_7869): preprotein translocase SecA subunit [K03070; EC 7.4.2.8]
  ffh (B737_1939): signal recognition particle, subunit SRP54 [K03106; EC 3.6.5.4]
  ftsY (B737_1894): cell division protein FtsY [K03110]
  arsA (B737_2423): arsenite-transporting ATPase [K01551; EC 7.3.2.7, 7.3.-.-]
  tatA (B737_4823): sec-independent protein translocase protein TatA [K03116]
  tatB (B737_1066): sec-independent protein translocase protein TatB [K03117]
  tatC (B737_4822): sec-independent protein translocase protein TatC [K03118]
  lepB (B737_1949): signal peptidase I [K03100; EC 3.4.21.89]
  lepB (B737_5448): signal peptidase I [K03100; EC 3.4.21.89]
  lepB (B737_3892): signal peptidase I [K03100; EC 3.4.21.89]
  lepB (B737_8021): signal peptidase I [K03100; EC 3.4.21.89]
  lspA (B737_2939): signal peptidase II [K03101; EC 3.4.23.36]
